AGORA2 Staphylococcus aureus subsp aureus 21232: Biotin metabolism
Organism: Staphylococcus aureus subsp aureus 21232
5 reactions and 6 genes.

1. 8-amino-7-oxononanoate synthase (AOXSr), EC 2.3.1.47
   L-alanine + H+ + Pimeloyl-CoA ⇌ 8-Amino-7-oxononanoate + CO2 + CoA  (cytosol)

2. adenosylmethionine-8-amino-7-oxononanoate transaminase (AMAOTr), EC 2.6.1.62
   8-Amino-7-oxononanoate + S-Adenosyl-L-methionine ⇌ S-Adenosyl-4-methylthio-2-oxobutanoate + 7,8-Diaminononanoate  (cytosol)
   Genes: 904737.3.2510.peg

3. dethiobiotin synthase (DBTS), EC 6.3.3.3
   ATP + CO2 + 7,8-Diaminononanoate → ADP + Dethiobiotin + 3 H+ + phosphate  (cytosol)
   Genes: 904737.3.2509.peg

4. Biotin synthase (BTS4), EC 2.8.1.6
   S-Adenosyl-L-methionine + Dethiobiotin + Sulfur → Biotin + 5-Deoxyadenosine + H+ + L-methionine  (cytosol)
   Genes: 904737.3.2511.peg

5. biotin-carboxyl-carrier-protein:carbon-dioxide ligase (ADP-forming) (BTNCLi)
   Holocarboxylase (biotin covalent bound to Lys residue of apoC) + ATP + Bicarbonate → ADP + Carboxybiotin-carboxyl-carrier protein + H+ + phosphate  (cytosol)
   Genes: SA21232_RS14500 and unknown gene and SA21232_RS14505 and SA21232_RS11355